One subsystem of Path2Models BMID000000140544, a genome-scale metabolic model of Lactobacillus helveticus (strain DPC 4571): 10 reactions and 14 genes.
The model assigns no subsystems; reactions are grouped by the KEGG pathway of their KEGG reaction, so a group may be only a fragment of its pathway. Arrows are two-way because the pipeline did not curate directions.

- H(+) + CoA + (3S)-3-hydroxy-3-methylglutaryl-CoA(5-) <=> acetoacetyl-CoA(4-) + H2O + acetyl-CoA(4-) in the intracellular. acetyl-CoA:acetoacetyl-CoA C-acetyltransferase (thioester-hydrolysing, carboxymethyl-forming) (EC 2.3.3.10, 4.1.3.5), encoded by lhv_0663. KEGG R01978.
- CoA + acetoacetyl-CoA(4-) <=> 2 acetyl-CoA(4-) in the intracellular. Acetyl-CoA:acetyl-CoA C-acetyltransferase (EC 2.3.1.16, 2.3.1.9), encoded by lhv_0661. KEGG R00238.
- 2 H(+) + 2 NADH(2-) + (3S)-3-hydroxy-3-methylglutaryl-CoA(5-) <=> CoA + (R)-mevalonate + 2 NAD(+) in the intracellular. (R)-Mevalonate:NAD+ oxidoreductase (CoA-acetylating) (EC 1.1.1.88), encoded by lhv_0662 or MetaCyc_GJEN_623_MONOMER. KEGG R02081.
- H(+) + (R)-5-phosphonatomevalonate(3-) + ADP <=> ATP + (R)-mevalonate in the intracellular. ATP:(R)-mevalonate 5-phosphotransferase (EC 2.7.1.36), encoded by lhv_1275 or MetaCyc_GJEN_1149_MONOMER. KEGG R02245.
- 2 H(+) + (3S)-3-hydroxy-3-methylglutaryl-CoA(5-) + 2 NADPH <=> CoA + (R)-mevalonate + 2 NADP(+) in the intracellular. (R)-Mevalonate:NADP+ oxidoreductase (CoA acylating) (EC 1.1.1.34), encoded by lhv_0662 or MetaCyc_GJEN_623_MONOMER. KEGG R02082.
- Dimethylallyl diphosphate <=> Isopentenyl diphosphate in the intracellular. Isopentenyl-diphosphate delta3-delta2-isomerase (EC 5.3.3.2), encoded by lhv_1278 or MetaCyc_GJEN_1152_MONOMER. KEGG R01123.
- H(+) + CO(2) + ADP + Isopentenyl diphosphate + phosphate <=> ATP + (R)-Mevalonate-5-diphosphate in the intracellular. ATP:(R)-5-diphosphomevalonate carboxy-lyase (adding ATP; isopentenyl-diphosphate-forming) (EC 4.1.1.33), encoded by lhv_1276 or MetaCyc_GJEN_1150_MONOMER. KEGG R01121.
- (R)-Mevalonate-5-diphosphate + ADP <=> H(+) + ATP + (R)-5-phosphonatomevalonate(3-) in the intracellular. ATP:(R)-5-phosphomevalonate phosphotransferase (EC 2.7.4.2), encoded by lhv_1277 or MetaCyc_GJEN_1151_MONOMER. KEGG R03245.
- Farnesyl diphosphate + 8 Isopentenyl diphosphate <=> 8 diphosphate(3-) + Undecaprenyl diphosphate in the intracellular. (2E,6E)-farnesyl-diphosphate:isopentenyl-diphosphate cistransferase (adding 8 isopentenyl units) (EC 2.5.1.31), encoded by lhv_1352 or MetaCyc_GJEN_1219_MONOMER. KEGG R06447.
- H(+) + pyruvate + D-glyceraldehyde 3-phosphate <=> CO(2) + 1-deoxy-D-xylulose 5-phosphate(2-) in the intracellular. 1-Deoxy-D-xylulose-5-phosphate pyruvate-lyase (carboxylating) (EC 2.2.1.7), no gene assigned. KEGG R05636.

Subsystem: Terpenoid backbone biosynthesis